SRR9206274.asm1 (Gibbons-Lab/2021_microbiome_course_data): Cell Envelope Biosynthesis
Organism: an organism or community that the file does not name
44 reactions and 32 genes.
The model file names no subsystems; reactions are grouped by the subsystem or pathway that their identifiers have in BiGG, VMH, KEGG or MetaCyc, so a group may be only a fragment of its pathway.

1. 3-hydroxyacyl-[acyl-carrier-protein] dehydratase (n-C8:0), EC 2.3.1.-, 2.3.1.85, 2.3.1.86, 4.2.1.58, 4.2.1.59, 4.2.1.61
   (R)-3-Hydroxyoctanoyl-[acyl-carrier protein] -> H2O + Trans-Oct-2-enoyl-[acyl-carrier protein]  (cytosol)
   Genes: k141_38_81
   KEGG R04537; MetaNetX MNXR94888

2. Enoyl-[acyl-carrier-protein] reductase (NADH) (n-C8:0), EC 2.3.1.-
   H+ + NADH + Trans-Oct-2-enoyl-[acyl-carrier protein] -> NAD+ + Octanoyl-ACP (n-C8:0ACP)  (cytosol)
   Genes: k141_48_5
   MetaNetX MNXR97867

3. Fatty-acyl-ACP hydrolase, EC 3.1.2.21
   H2O + Octanoyl-ACP (n-C8:0ACP) -> Acyl carrier protein + H+ + Octanoate (n-C8:0)  (cytosol)
   MetaNetX MNXR99125

4. Acyl-[acyl-carrier-protein] synthetase  (n-C14:1), EC 6.2.1.20
   Acyl carrier protein + ATP + Tetradecenoate (n-C14:1) -> AMP + Diphosphate + Cis-tetradec-7-enoyl-[acyl-carrier protein] (n-C14:1)  (cytosol)
   Genes: k141_110_16 or k141_31_212
   MetaNetX MNXR95141

5. Acyl-[acyl-carrier-protein] synthetase  (n-C16:1)
   Acyl carrier protein + ATP + Hexadecenoate (n-C16:1) -> AMP + Cis-hexadec-9-enoyl-[acyl-carrier protein] (n-C16:1) + Diphosphate  (cytosol)
   Genes: k141_110_16 or k141_31_212
   MetaNetX MNXR95143

6. Acyl-[acyl-carrier-protein] synthetase  (n-C12:0), EC 6.2.1.
   Acyl carrier protein + ATP + Dodecanoate (n-C12:0) -> AMP + Dodecanoyl-ACP (n-C12:0ACP) + Diphosphate  (cytosol)
   Genes: k141_110_16 or k141_31_212
   MetaNetX MNXR95146

7. Acyl-[acyl-carrier-protein] synthetase  (n-C8:0), EC 6.2.1.
   Acyl carrier protein + ATP + Octanoate (n-C8:0) -> AMP + Octanoyl-ACP (n-C8:0ACP) + Diphosphate  (cytosol)
   Genes: k141_110_16 or k141_31_212
   MetaNetX MNXR95148

8. D-alanine-D-alanine ligase (reversible), EC 6.3.2.4
   2 D-Alanine + ATP <-> ADP + D-Alanyl-D-alanine + H+ + Phosphate  (cytosol)
   Genes: k141_40_233
   Rhea 11224, 11225; KEGG R01150; MetaNetX MNXR95678

9. UDP-N-acetylmuramoyl-L-alanyl-D-glutamyl-meso-2,6-diaminopimeloyl-D-alanyl-D-alanine synthetase, EC 6.3.2.10
   D-Alanyl-D-alanine + ATP + UDP-N-acetylmuramoyl-L-alanyl-D-gamma-glutamyl-meso-2,6-diaminopimelate -> ADP + H+ + Phosphate + UDP-N-acetylmuramoyl-L-alanyl-D-glutamyl-meso-2,6-diaminopimeloyl-D-alanyl-D-alanine  (cytosol)
   Genes: k141_40_194
   MetaNetX MNXR105094

10. Phospho-N-acetylmuramoyl-pentapeptide-transferase (meso-2,6-diaminopimelate), EC 2.7.8.13
   Undecaprenyl phosphate + UDP-N-acetylmuramoyl-L-alanyl-D-glutamyl-meso-2,6-diaminopimeloyl-D-alanyl-D-alanine -> Undecaprenyl-diphospho-N-acetylmuramoyl-L-alanyl-D-glutamyl-meso-2,6-diaminopimeloyl-D-alanyl-D-alanine + UMP  (cytosol)
   Genes: k141_40_70
   MetaNetX MNXR102373

11. UDP-N-acetylglucosamine-N-acetylmuramyl-(pentapeptide)pyrophosphoryl-undecaprenol N-acetylglucosamine transferase, EC 2.4.1.227
   UDP-N-acetyl-D-glucosamine + Undecaprenyl-diphospho-N-acetylmuramoyl-L-alanyl-D-glutamyl-meso-2,6-diaminopimeloyl-D-alanyl-D-alanine -> H+ + Undecaprenyl-diphospho-N-acetylmuramoyl-(N-acetylglucosamine)-L-ala-D-glu-meso-2,6-diaminopimeloyl-D-ala-D-ala + UDP  (cytosol)
   Genes: k141_40_67
   Rhea 31227, 31228; KEGG R05032, R06174; MetaNetX MNXR139325

12. Fatty-acid-CoA ligase (decanoate transport via vectoral Co-A coupling)
   ATP [cytosol] + CoA [cytosol] + Decanoate (n-C10:0) [periplasm] + H+ [periplasm] -> AMP [cytosol] + Decanoyl-CoA (n-C10:0CoA) [cytosol] + H+ [cytosol] + Diphosphate [cytosol]
   Genes: k141_109_116 or k141_131_304 or k141_133_290 or k141_31_212 or k141_40_257
   MetaNetX MNXR99142

13. Fatty-acid-CoA ligase (dodecanoate transport via vectoral Co-A coupling)
   ATP [cytosol] + CoA [cytosol] + Dodecanoate (n-C12:0) [periplasm] + H+ [periplasm] -> AMP [cytosol] + Dodecanoyl-CoA (n-C12:0CoA) [cytosol] + H+ [cytosol] + Diphosphate [cytosol]
   Genes: k141_109_116 or k141_131_304 or k141_133_290 or k141_31_212 or k141_40_257
   MetaNetX MNXR99144

14. Fatty-acid-CoA thioesterase (dodecanoate), EC 3.1.2.2
   Dodecanoyl-CoA (n-C12:0CoA) + H2O -> CoA + Dodecanoate (n-C12:0) + H+  (cytosol)
   MetaNetX MNXR99128

15. Fatty-acid-CoA ligase (tetradecanoate transport via vectoral Co-A coupling)
   ATP [cytosol] + CoA [cytosol] + H+ [periplasm] + Tetradecanoate (n-C14:0) [periplasm] -> AMP [cytosol] + H+ [cytosol] + Diphosphate [cytosol] + Tetradecanoyl-CoA (n-C14:0CoA) [cytosol]
   Genes: k141_109_116 or k141_131_304 or k141_133_290 or k141_31_212 or k141_40_257
   MetaNetX MNXR99147

16. Fatty-acid-CoA thioesterase (tetradecanoate), EC 3.1.2.2
   H2O + Tetradecanoyl-CoA (n-C14:0CoA) -> CoA + H+ + Tetradecanoate (n-C14:0)  (cytosol)
   MetaNetX MNXR99129

17. Fatty-acid-CoA ligase (tetradecenoate transport via vectoral Co-A coupling)
   ATP [cytosol] + CoA [cytosol] + H+ [periplasm] + Tetradecenoate (n-C14:1) [periplasm] -> AMP [cytosol] + H+ [cytosol] + Diphosphate [cytosol] + Tetradecenoyl-CoA (n-C14:1CoA) [cytosol]
   Genes: k141_109_116 or k141_131_304 or k141_133_290 or k141_31_212 or k141_40_257
   MetaNetX MNXR99149

18. Fatty-acid-CoA thioesterase (tetradecenoate)
   H2O + Tetradecenoyl-CoA (n-C14:1CoA) -> CoA + H+ + Tetradecenoate (n-C14:1)  (cytosol)
   MetaNetX MNXR99130

19. Fatty-acid-CoA ligase (hexadecanoate transport via vectoral Co-A coupling)
   ATP [cytosol] + CoA [cytosol] + H+ [periplasm] + Hexadecanoate (n-C16:0) [periplasm] -> AMP [cytosol] + H+ [cytosol] + Palmitoyl-CoA (n-C16:0CoA) [cytosol] + Diphosphate [cytosol]
   Genes: k141_109_116 or k141_131_304 or k141_133_290 or k141_31_212 or k141_40_257
   Rhea 51716, 51717; MetaNetX MNXR99155

20. Fatty-acid-CoA thioesterase (hexadecanoate), EC 3.1.2.2, 3.1.2.22
   H2O + Palmitoyl-CoA (n-C16:0CoA) -> CoA + H+ + Hexadecanoate (n-C16:0)  (cytosol)
   Rhea 16645, 16646; KEGG R01274; MetaNetX MNXR99131

21. Fatty-acid-CoA ligase (hexadecenoate transport via vectoral Co-A coupling)
   ATP [cytosol] + CoA [cytosol] + H+ [periplasm] + Hexadecenoate (n-C16:1) [periplasm] -> AMP [cytosol] + H+ [cytosol] + Hexadecenoyl-CoA (n-C16:1CoA) [cytosol] + Diphosphate [cytosol]
   Genes: k141_109_116 or k141_131_304 or k141_133_290 or k141_31_212 or k141_40_257
   MetaNetX MNXR99158

22. Fatty-acid-CoA thioesterase (hexadecenoate)
   H2O + Hexadecenoyl-CoA (n-C16:1CoA) -> CoA + H+ + Hexadecenoate (n-C16:1)  (cytosol)
   MetaNetX MNXR99132

23. Fatty-acid-CoA ligase (octadecanoate transport via vectoral Co-A coupling)
   ATP [cytosol] + CoA [cytosol] + H+ [periplasm] + Octadecanoate (n-C18:0) [periplasm] -> AMP [cytosol] + H+ [cytosol] + Diphosphate [cytosol] + Stearoyl-CoA (n-C18:0CoA) [cytosol]
   Genes: k141_109_116 or k141_131_304 or k141_133_290 or k141_31_212 or k141_40_257
   Rhea 51720, 51721; MetaNetX MNXR99167

24. Fatty-acid-CoA thioesterase (octadecanoate), EC 3.1.2.2
   H2O + Stearoyl-CoA (n-C18:0CoA) -> CoA + H+ + Octadecanoate (n-C18:0)  (cytosol)
   Rhea 30139, 30140; KEGG R08174; MetaNetX MNXR99133

25. Fatty-acid-CoA ligase (octadecenoate transport via vectoral Co-A coupling)
   ATP [cytosol] + CoA [cytosol] + H+ [periplasm] + Octadecenoate (n-C18:1) [periplasm] -> AMP [cytosol] + H+ [cytosol] + Octadecenoyl-CoA (n-C18:1CoA) [cytosol] + Diphosphate [cytosol]
   Genes: k141_109_116 or k141_131_304 or k141_133_290 or k141_31_212 or k141_40_257
   MetaNetX MNXR99173

26. Fatty-acid-CoA thioesterase (octadecenoate)
   H2O + Octadecenoyl-CoA (n-C18:1CoA) -> CoA + H+ + Octadecenoate (n-C18:1)  (cytosol)
   MetaNetX MNXR99134

27. Fatty-acid-CoA ligase (hexanoate transport via vectoral Co-A coupling)
   ATP [cytosol] + CoA [cytosol] + H+ [periplasm] + Hexanoate (n-C6:0) [periplasm] -> AMP [cytosol] + H+ [cytosol] + Hexanoyl-CoA (n-C6:0CoA) [cytosol] + Diphosphate [cytosol]
   Genes: k141_109_116 or k141_131_304 or k141_133_290 or k141_31_212 or k141_40_257
   MetaNetX MNXR99204

28. Fatty-acid-CoA thioesterase (hexanoate)
   H2O + Hexanoyl-CoA (n-C6:0CoA) -> CoA + H+ + Hexanoate (n-C6:0)  (cytosol)
   MetaNetX MNXR99139

29. Fatty-acid-CoA ligase (octanoate transport via vectoral Co-A coupling)
   ATP [cytosol] + CoA [cytosol] + H+ [periplasm] + Octanoate (n-C8:0) [periplasm] -> AMP [cytosol] + H+ [cytosol] + Octanoyl-CoA (n-C8:0CoA) [cytosol] + Diphosphate [cytosol]
   Genes: k141_109_116 or k141_131_304 or k141_133_290 or k141_31_212 or k141_40_257
   Rhea 51824, 51825; MetaNetX MNXR99206

30. Glucosamine-1-phosphate N-acetyltransferase, EC 2.3.1.157, 2.3.1.4
   Acetyl-CoA + D-Glucosamine 1-phosphate -> N-Acetyl-D-glucosamine 1-phosphate + CoA + H+  (cytosol)
   Genes: k141_0_2 or k141_113_85 or k141_48_41
   MetaNetX MNXR99841

31. UDP-N-acetylglucosamine diphosphorylase, EC 2.7.7.23
   N-Acetyl-D-glucosamine 1-phosphate + H+ + UTP -> Diphosphate + UDP-N-acetyl-D-glucosamine  (cytosol)
   Genes: k141_0_2 or k141_113_85 or k141_48_41
   MetaNetX MNXR105033

32. UDP-N-acetylglucosamine 1-carboxyvinyltransferase, EC 2.5.1.7
   Phosphoenolpyruvate + UDP-N-acetyl-D-glucosamine -> Phosphate + UDP-N-acetyl-3-O-(1-carboxyvinyl)-D-glucosamine  (cytosol)
   Genes: k141_131_173
   Rhea 18681, 18682; KEGG R00660; MetaNetX MNXR105032

33. UDP-N-acetylenolpyruvoylglucosamine reductase, EC 1.3.1.98
   H+ + NADPH + UDP-N-acetyl-3-O-(1-carboxyvinyl)-D-glucosamine -> NADP+ + UDP-N-acetylmuramate  (cytosol)
   Genes: k141_133_266
   Rhea 12248, 12249; KEGG R03192; MetaNetX MNXR141027

34. UDP-N-acetylmuramoyl-L-alanine synthetase, EC 6.3.2.8
   L-Alanine + ATP + UDP-N-acetylmuramate -> ADP + H+ + Phosphate + UDP-N-acetylmuramoyl-L-alanine  (cytosol)
   Genes: k141_40_66 or k141_40_69
   Rhea 23372, 23373; KEGG R03193; MetaNetX MNXR141024

35. UDP-N-acetylmuramoyl-L-alanyl-D-glutamate synthetase, EC 6.3.2.9
   ATP + D-Glutamate + UDP-N-acetylmuramoyl-L-alanine -> ADP + H+ + Phosphate + UDP-N-acetylmuramoyl-L-alanyl-D-glutamate  (cytosol)
   Genes: k141_40_69
   Rhea 16429, 16430; KEGG R02783; MetaNetX MNXR105038

36. UDP-N-acetylmuramoyl-L-alanyl-D-glutamyl-meso-2,6-diaminopimelate synthetase, EC 6.3.2.13
   Meso-2,6-Diaminoheptanedioate + ATP + UDP-N-acetylmuramoyl-L-alanyl-D-glutamate -> ADP + H+ + Phosphate + UDP-N-acetylmuramoyl-L-alanyl-D-gamma-glutamyl-meso-2,6-diaminopimelate  (cytosol)
   Genes: k141_40_71
   MetaNetX MNXR105013

37. UTP-glucose-1-phosphate uridylyltransferase (irreversible), EC 2.7.7.64, 2.7.7.9
   D-Glucose 1-phosphate + H+ + UTP -> Diphosphate + UDPglucose  (cytosol)
   Genes: k141_36_19
   Rhea 19889, 19890; KEGG R00289; MetaNetX MNXR143121

38. Glutamine-fructose-6-phosphate transaminase, EC 2.6.1.16
   D-Fructose 6-phosphate + L-Glutamine -> D-Glucosamine 6-phosphate + L-Glutamate  (cytosol)
   Genes: k141_113_57
   MetaNetX MNXR100107

39. Phosphoglucosamine mutase, EC 5.4.2.10
   D-Glucosamine 1-phosphate <-> D-Glucosamine 6-phosphate  (cytosol)
   Genes: k141_131_341 or k141_48_1
   Rhea 23424, 23425; KEGG R02060; MetaNetX MNXR102526

40. Glutamate racemase, EC 5.1.1.3
   D-Glutamate <-> L-Glutamate  (cytosol)
   Genes: k141_40_243
   Rhea 12813, 12814; KEGG R00260; MetaNetX MNXR100288

41. Mannose-1-phosphate guanylyltransferase (GDP), EC 2.7.7.22
   GDP + H+ + D-Mannose 1-phosphate -> GDP-D-mannose + Phosphate  (cytosol)
   Genes: k141_133_310 or k141_48_43 or k141_52_10
   Rhea 12905, 12906; KEGG R00883; MetaNetX MNXR101376

42. Myo-inositol 1-phosphatase, EC 3.1.3.25
   H2O + 1D-myo-Inositol 1-phosphate -> Myo-Inositol + Phosphate  (cytosol)
   Genes: k141_109_55 or k141_83_102
   Rhea 27670, 27671; KEGG R01185; MetaNetX MNXR101570

43. Undecaprenyl-diphosphatase
   H2O + Undecaprenyl diphosphate -> H+ + Phosphate + Undecaprenyl phosphate  (cytosol)
   Genes: k141_119_80 or k141_11_23
   Rhea 17069, 17070; MetaNetX MNXR105042

44. Undecaprenyl-diphosphatase (periplasm)
   H2O + Undecaprenyl diphosphate -> H+ + Phosphate + Undecaprenyl phosphate  (extracellular space)
   Genes: k141_11_23
   Rhea 17069, 17070; MetaNetX MNXR105042

Genes: k141_38_81, k141_110_16, k141_31_212, k141_40_233, k141_48_5, k141_109_116, k141_131_304, k141_133_290, k141_40_257, k141_0_2, k141_113_85, k141_48_41, k141_36_19, k141_113_57, k141_40_243, k141_133_310, k141_48_43, k141_52_10, k141_109_55, k141_83_102, k141_40_70, k141_131_341, k141_48_1, k141_40_71, k141_131_173, k141_40_67, k141_40_69, k141_40_66, k141_133_266, k141_119_80, k141_11_23, k141_40_194